A KEGG organism pathway
Organism: Helicobacter pylori Puno120 (Prokaryotes > Bacteria > Campylobacterota > Helicobacter)
Genes are placed on KEGG's reference pathway by orthology. The organism may not use every step.

Reactions:
* Formamide => Ammonia. Formamide + H2O <=> Formate + Ammonia (R00524, EC 3.5.1.49). Catalysed by formamidase: amiF (HPPN120_06065).
* L-Asparagine => L-Aspartate. L-Asparagine + H2O <=> L-Aspartate + Ammonia (R00485, EC 3.5.1.1). Catalysed by L-asparaginase: HPPN120_03560.
* 3-Cyano-L-alanine => gamma-Glutamyl-beta-cyanoalanine. 3-Cyano-L-alanine + L-Glutamate <=> gamma-Glutamyl-beta-cyanoalanine + H2O (R03970, EC 2.3.2.2). Catalysed by gamma-glutamyltranspeptidase / glutathione hydrolase: HPPN120_05435.
* 3-Aminopropiononitrile => gamma-Glutamyl-beta-aminopropiononitrile. 3-Aminopropiononitrile + L-Glutamate <=> gamma-Glutamyl-beta-aminopropiononitrile + H2O (R03971, EC 2.3.2.2). Catalysed by gamma-glutamyltranspeptidase / glutathione hydrolase: HPPN120_05435.
* Glycine <=> L-Serine. 5,10-Methylenetetrahydrofolate + Glycine + H2O <=> Tetrahydrofolate + L-Serine (R00945, EC 2.1.2.1). Catalysed by glycine hydroxymethyltransferase: HPPN120_00935.

Name of this pathway: Cyanoamino acid metabolism - Helicobacter pylori Puno120
KEGG pathway hep00460
Class: Metabolism > Metabolism of other amino acids
